One subsystem of Clostridium tetani E88 (ModelSEED/ProjectNotebooks), a genome-scale metabolic model of Clostridium tetani E88: 40 reactions and 28 genes.
The model file names no subsystems; reactions are grouped by the subsystem or pathway that their identifiers have in BiGG, VMH, KEGG or MetaCyc, so a group may be only a fragment of its pathway.

1. precorrin-3B C17-methyltransferase, EC 2.1.1.131
   Cobalt-precorrin 3 + S-Adenosyl-L-methionine <=> S-Adenosyl-homocysteine + H+ + Cobalt-precorrin 4  (cytosol)
   Genes: peg_625

2. rxn07587, EC 2.1.1.195
   S-Adenosyl-L-methionine + Cobalt-precorrin 5B <=> S-Adenosyl-homocysteine + Cobalt-precorrin 6 + H+  (cytosol)
   Genes: peg_620

3. rxn07589, EC 2.1.1.196
   S-Adenosyl-L-methionine + Cobalt-precorrin 7 <=> S-Adenosyl-homocysteine + CO2 + Cobalt-precorrin 8  (cytosol)
   Genes: peg_621

4. rxn07588, EC 2.1.1.-, 2.1.1.132
   Cobalt-precorrin 6B + S-Adenosyl-L-methionine <=> S-Adenosyl-homocysteine + H+ + Cobalt-precorrin 7  (cytosol)
   Genes: peg_621

5. cobalt-precorrin-4 methyltransferase, EC 2.1.1.133
   S-Adenosyl-L-methionine + Cobalt-precorrin 4 <=> S-Adenosyl-homocysteine + Cobalt-precorrin 5  (cytosol)
   Genes: peg_623

6. S-Adenosyl-L-methionine:precorrin-4 C20-methyltransferase, EC 2.1.1.130
   S-Adenosyl-L-methionine + H+ + Precorrin 2 <=> S-Adenosyl-homocysteine + Precorrin 3A  (cytosol)
   Genes: peg_622

7. S-Adenosyl-L-methionine:1-precorrin-6Y C5,15-methyltransferase, EC 2.1.1.132
   2 S-Adenosyl-L-methionine + Precorrin 6B <=> 2 S-Adenosyl-homocysteine + 2 H+ + CO2 + Precorrin 8  (cytosol)
   Genes: peg_621

8. S-adenosyl-L-methionine:precorrin-4 C11 methyltransferase, EC 2.1.1.133
   S-Adenosyl-L-methionine + Precorrin 4 <=> Precorrin 5 + S-Adenosyl-homocysteine + H+  (cytosol)
   Genes: peg_623

9. S-Adenosyl-L-methionine:precorrin-3B C17-methyltransferase, EC 2.1.1.131
   S-Adenosyl-L-methionine + Precorrin 3B <=> S-Adenosyl-homocysteine + 2 H+ + Precorrin 4  (cytosol)
   Genes: peg_625

10. S-Adenosyl-L-methionine:uroporphyrin-III C-methyltransferase, EC 2.1.1.107
   2 S-Adenosyl-L-methionine + UroporphyrinogenIII <=> 2 S-Adenosyl-homocysteine + 2 H+ + Precorrin 2  (cytosol)
   Genes: peg_615

11. S-Adenosyl-L-methionine:uroporphyrin-III C-methyltransferase, EC 1.3.1.76
   NAD + Precorrin 2 <=> H+ + Sirohydrochlorin + NADH  (cytosol)
   Genes: peg_613 and peg_615

12. sirohydrochlorin cobalt-lyase, EC 4.99.1.3
   2 H+ + Sirohydrochlorin + Co2+ <=> Cobalt-precorrin 2  (cytosol)
   Genes: peg_629

13. S-Adenosyl-L-methionine:uroporphyrin-III C-methyltransferase, EC 4.99.1.4
   2 H+ + Siroheme <=> Sirohydrochlorin + Fe2+  (cytosol)
   Genes: peg_613

14. Fe(II):oxygen oxidoreductase, EC 1.16.3.1
   4 H+ + O2 + 4 Fe2+ <=> 4 fe3 + 2 H2O  (cytosol)
   Genes: peg_948

15. Precorrin 8X 11,12-methylmutase, EC 5.4.1.2, 5.4.99.61
   H+ + Precorrin 8 <=> Hydrogenobyrinate  (cytosol)
   Genes: peg_619

16. rxn07586, EC 3.7.1.12
   Cobalt-precorrin 5 + H2O <=> H+ + Cobalt-precorrin 5B + Acetaldehyde  (cytosol)
   Genes: peg_624

17. precorrin-8X methylmutase, EC 5.4.1.2, 5.4.99.60
   Cobalt-precorrin 8 <=> Cobyrinate  (cytosol)
   Genes: peg_619

18. rxn06979, EC 6.3.5.11
   2 L-Glutamine + 2 H2O + Cobyrinate + 2 ATP <=> 2 ADP + 2 H+ + 2 Phosphate + Cob(II)yrinate diamide + 2 L-Glutamate  (cytosol)
   Genes: peg_618

19. L-Glutamate:tRNA(Glu) ligase (AMP-forming), EC 6.1.1.17, 6.1.1.24
   tRNA-Glu + H+ + ATP + L-Glutamate => PPi + L-Glutamyl-tRNA-Glu + AMP  (cytosol)
   Genes: peg_850

20. L-glutamate-semialdehyde: NADP+, EC 1.2.1.70
   H+ + NADPH + L-Glutamyl-tRNA-Glu <=> tRNA-Glu + NADP + L-Glutamate1-semialdehyde  (cytosol)
   Genes: peg_612

21. (S)-4-Amino-5-oxopentanoate 4,5-aminomutase, EC 5.4.3.8
   5-Aminolevulinate <=> L-Glutamate1-semialdehyde  (cytosol)
   Genes: peg_617

22. adenosylcobyric acid synthase (glutamine-hydrolysing), EC 6.3.5.10
   4 L-Glutamine + Adenosyl cobyrinate diamide + 4 H2O + 4 ATP <=> 4 ADP + 4 H+ + 4 Phosphate + 4 L-Glutamate + Adenosylcobyric acid  (cytosol)
   Genes: peg_607

23. adenosylcobyric acid:(R)-1-aminopropan-2-ol ligase (ADP-forming), EC 6.3.1.10
   ATP + Adenosylcobyric acid + 1-Aminopropan-2-ol <=> ADP + H+ + Phosphate + Adenosyl cobinamide  (cytosol)
   Genes: peg_608

24. ATP:cobinamide Cobeta-adenosyltransferase, EC 2.5.1.17
   Cobinamide + ATP <=> Adenosyl cobinamide + Triphosphate  (cytosol)
   Genes: peg_630 and peg_632

25. ATP:cob(I)yrinic acid-a,c-diamide Cobeta-adenosyltransferase, EC 2.5.1.17
   Cob(I)yrinate diamide + ATP <=> Adenosyl cobyrinate diamide + Triphosphate  (cytosol)
   Genes: peg_630 and peg_632

26. cob(I)alamin adenosyltransferase, EC 2.5.1.17
   ATP + Cbl <=> Triphosphate + Calomide  (cytosol)
   Genes: peg_630 and peg_632

27. Adenosylcobalamin 5'-phosphate synthase, EC 2.7.8.26
   alpha-Ribazole + Adenosylcobinamide-GDP <=> GMP + Calomide  (cytosol)
   Genes: peg_606

28. Adenosyl cobinamide kinase, EC 2.7.1.156
   Adenosyl cobinamide + ATP <=> ADP + H+ + Adenosyl cobinamide phosphate  (cytosol)
   Genes: peg_605

29. adenosylcobyric acid:(R)-1-aminopropan-2-yl phosphate ligase, EC 6.3.1.10
   (R)-1-Aminopropan-2-yl phosphate + ATP + Adenosylcobyric acid <=> ADP + 2 H+ + Phosphate + Adenosyl cobinamide phosphate  (cytosol)
   Genes: peg_608

30. Adenosyl cobinamide phosphate guanyltransferase, EC 2.7.7.62
   H+ + Adenosyl cobinamide phosphate + GTP <=> PPi + Adenosylcobinamide-GDP  (cytosol)
   Genes: peg_605

31. rxn04413, EC 2.7.1.156
   Adenosyl cobinamide + GTP <=> H+ + Adenosyl cobinamide phosphate + GDP  (cytosol)
   Genes: peg_605

32. precorrin-6A reductase, EC 1.3.1.54
   Cobalt-precorrin 6 + H+ + NADPH <=> Cobalt-precorrin 6B + NADP  (cytosol)
   Genes: peg_626

33. precorrin-6Y:NADP+ oxidoreductase, EC 1.3.1.54
   Precorrin 6B + NADP <=> H+ + NADPH + Precorrin 6A  (cytosol)
   Genes: peg_626

34. rxn04386, EC 2.7.1.-, 2.7.1.177
   L-Threonine => L-Threonine phosphate  (cytosol)
   Genes: peg_669

35. L-threonine-O-3-phosphate carboxy-lyase, EC 4.1.1.81
   H+ + L-Threonine phosphate => (R)-1-Aminopropan-2-yl phosphate + CO2  (cytosol)
   Genes: peg_609

36. 5-Aminolevulinate hydro-lyase(adding 5-aminolevulinate and, EC 4.2.1.24
   2 5-Aminolevulinate => H+ + 2 H2O + Porphobilinogen  (cytosol)
   Genes: peg_616

37. Porphobilinogen ammonia-lyase (polymerizing), EC 2.5.1.61, 4.3.1.8
   H2O + 4 Porphobilinogen => Hydroxymethylbilane + 4 NH3  (cytosol)
   Genes: peg_614

38. Hydroxymethylbilane hydro-lyase(cyclizing), EC 4.2.1.75
   Hydroxymethylbilane <=> UroporphyrinogenIII + H2O  (cytosol)
   Genes: peg_615

39. Nicotinate-nucleotide:dimethylbenzimidazole, EC 2.4.2.21
   Dimethylbenzimidazole + Nicotinate ribonucleotide <=> Niacin + H+ + alpha-Ribazole 5'-phosphate  (cytosol)
   Genes: peg_2053

40. alpha-ribazole 5-phosphate phosphatase, EC 3.1.3.73
   H2O + alpha-Ribazole 5'-phosphate => alpha-Ribazole + H+ + Phosphate  (cytosol)
   Genes: peg_604

Subsystem: Porphyrin and chlorophyll metabolism